Valine, leucine and isoleucine biosynthesis in an organism or community that the file does not name
Subsystem of Mpul_smetana (saranicolesousa/S4WC), a genome-scale metabolic model of an organism or community that the file does not name. It holds 7 reactions and 7 genes.
The model file names no subsystems; reactions are grouped by the subsystem or pathway that their identifiers have in BiGG, VMH, KEGG or MetaCyc, so a group may be only a fragment of its pathway.

reaction | equation | compartment | EC | gene rule | PMID
(2R,3S)-3-isopropylmalate:NAD+ oxidoreductase (1.1.1.85) | 3-carboxy-2-hydroxy-4-methylpentanoate + NAD(1-) => 3-carboxy-4-methyl-2-oxopentanoate + H+ + NADH(2-) | cytosol | 1.1.1.85 | QBM87814.1 or QBM86169.1 | -
pyruvate:2-oxobutanoate acetaldehydetransferase (decarboxylating) (2.2.1.6) | 2-oxobutanoate + H+ + pyruvate => (S)-2-acetyl-2-hydroxybutanoate + CO2 | mitochondrion | 2.2.1.6 | QBM86969.1 | -
acetyl-CoA:3-methyl-2-oxobutanoate C-acetyltransferase (thioester-hydrolysing. carboxymethyl-forming);3-Carboxy-3-hydroxy-4-methylpentanoate 3-methyl-2-oxobutanoate-lyase (CoA-acetylating) (2.3.3.13) | 3-methyl-2-oxobutanoate + acetyl-CoA(4-) + H2O => 3-carboxy-3-hydroxy-4-methylpentanoate + coenzyme A(4-) | cytosol | 2.3.3.13 | QBM90574.1 or QBM90886.1 | -
2-Isopropylmalate hydro-lyase (4.2.1.33) | 3-carboxy-3-hydroxy-4-methylpentanoate <=> 2-isopropylmaleate(2-) + H2O + H+ | cytosol | 4.2.1.33 | QBM87535.1 | -
(R)-2.3-Dihydroxy-3-methylbutanoate hydro-lyase (4.2.1.9) | (R)-2,3-dihydroxy-3-methylbutanoate => 3-methyl-2-oxobutanoate + H2O | mitochondrion | 4.2.1.9 | QBM88476.1 | -
acetyl-CoA:3-methyl-2-oxobutanoate C-acetyltransferase (thioester-hydrolysing. carboxymethyl-forming);3-Carboxy-3-hydroxy-4-methylpentanoate 3-methyl-2-oxobutanoate-lyase (CoA-acetylating) (2.3.3.13) | 3-methyl-2-oxobutanoate + acetyl-CoA(4-) + H2O => 3-Carboxy-3-hydroxy-4-methylpentanoate + coenzyme A(4-) | mitochondrion | 2.3.3.13 | QBM90574.1 or QBM90886.1 | -
(R)-2.3-Dihydroxy-3-methylpentanoate hydro-lyase (4.2.1.9) | (2R,3R)-2,3-dihydroxy-3-methylpentanoate => (S)-3-methyl-2-oxopentanoate + H2O | mitochondrion | 4.2.1.9 | QBM88476.1 | -